Methionine and cysteine metabolism in Helicobacter pylori Hp P 1b
Subsystem of AGORA2 Helicobacter pylori Hp P 1b, a genome-scale metabolic model of Helicobacter pylori Hp P 1b, version 2.01. It holds 13 reactions and 12 genes.
Reactions are grouped by the subsystem they have in other AGORA2 strains.

- hydrogen cyanide + 3-mercaptopyruvate => H+ + Pyruvate + thiocyanate in the cytoplasm. 3-Mercaptopyruvate Sulfurtransferase (EC 2.8.1.2), encoded by AYS57_RS08010 or WP_001155618.1 or WP_000376958.1.
- L-Methionine Sulfoxide + Reduced thioredoxin <=> H2O + L-methionine + Oxidized thioredoxin in the cytoplasm. L-methionine-S-oxide reductase, reversible (EC 1.8.4.13, 1.8.4.14), encoded by AYS57_RS02310.
- ATP + H2O + L-methionine => S-Adenosyl-L-methionine + phosphate + Diphosphate in the cytoplasm. Methionine Adenosyltransferase (EC 2.5.1.6), encoded by AYS57_RS02160.
- 3 S-Adenosyl-L-methionine <=> 3 5-Methylthioadenosine + 4 H+ + Nicotianamine in the cytoplasm. S-adenosyl-L-methionine:S-adenosyl-L-methionine 3-amino-3-carboxypropyltransferase, encoded by WP_000603984.1.
- O-Acetyl-L-serine + Reduced thioredoxin + thiosulfate(2-) <=> Acetate + L-cysteine + H+ + Sulfite + Oxidized thioredoxin in the cytoplasm. cysteine synthase (Thiosulfate) (EC 2.5.1.47), encoded by WP_000603984.1.
- L-cysteine + H2O => Hydrogen sulfide + Ammonium + Pyruvate in the cytoplasm. Cysteine Desulfhydrase (EC 4.4.1.1), encoded by AYS57_RS01625 or WP_001242875.1.
- O-Acetyl-L-serine + Hydrogen sulfide => Acetate + L-cysteine + H+ in the cytoplasm. cysteine synthase (EC 2.5.1.47), encoded by 992098.3.345_8.peg.
- 3-mercaptopyruvate + Sulfite => Pyruvate + thiosulfate(2-) in the cytoplasm. 3-Mercaptopyruvate:Cyanide Sulfurtransferase (EC 2.8.1.2), encoded by WP_000376958.1 or WP_001155618.1 or AYS57_RS08010.
- S-Ribosyl-L-homocysteine => 4,5-dihydroxy-2,3-pentanedione + L-homocysteine in the cytoplasm. S-ribosylhomocysteine cleavage enzyme (EC 4.4.1.21), encoded by AYS57_RS01620.
- L-homocysteine + L-serine => L-cystathionine + H2O in the cytoplasm. Cystathionine Beta-Synthase (EC 4.2.1.22), encoded by 992098.3.345_8.peg.
- L-cystathionine + H2O => 2-Oxobutanoate + L-cysteine + Ammonium in the cytoplasm. Cystathionine G-Lyase (EC 4.4.1.1), encoded by AYS57_RS01625.
- Acetyl-CoA + L-serine => O-Acetyl-L-serine + CoA in the cytoplasm. Serine acetyltransferase (EC 2.3.1.30), encoded by 992098.3.1491_1.peg.
- L-serine => Ammonium + Pyruvate in the cytoplasm. L-Serine Ammonia-Lyase Ec:4.3.1.17, encoded by AYS57_RS01740 and AYS57_RS01740.